One subsystem of BC03_78 (blhansen/GEM_method_review), a genome-scale metabolic model of an organism or community that the file does not name: 3 reactions and 16 genes.
The model file names no subsystems; reactions are grouped by the subsystem or pathway that their identifiers have in BiGG, VMH, KEGG or MetaCyc, so a group may be only a fragment of its pathway.

- protein-linked serine or threonine residue (O-glycosylation site) + UDP-N-acetyl-D-galactosamine(2-) => 0.2 Tn antigen + proton + UDP(3-) in the Golgi apparatus. GalNAc transferase, Golgi apparatus, encoded by HGNC:19873 or HGNC:19875 or HGNC:19877 or HGNC:21531 or HGNC:22946 or HGNC:23242 or HGNC:4123 or HGNC:4124 or HGNC:4125 or HGNC:4126 or HGNC:4127 or HGNC:4128 or HGNC:4129 or HGNC:4130 or HGNC:4131.
- Tn antigen + UDP-N-acetyl-alpha-D-glucosamine(2-) => Core 6 + proton + UDP(3-) in the Golgi apparatus. Core 6 beta-GlcNAc-transferase A, Golgi apparatus, encoded by HGNC:4203.
- Core 6 + UDP-D-galactose(2-) => F1alpha + proton + UDP(3-) in the Golgi apparatus. N-acetylgalactosamine 4-beta-galactosyltransferase, Golgi apparatus, no gene assigned.

Subsystem: O-Glycan biosynthesis